One subsystem of AGORA2 Acinetobacter baumannii NIPH 1362, a genome-scale metabolic model of Acinetobacter baumannii NIPH 1362, version 2.01: 9 reactions and 10 genes.

1. Glutamine-Fructose-6-Phosphate Transaminase, EC 2.6.1.16
   D-Fructose 6-phosphate + L-glutamine => D-Glucosamine 6-phosphate + L-glutamate  (cytosol)
   Genes: 1217642.3.3627.peg
   MetaNetX MNXR100107

2. UDP-N-Acetylglucosamine Diphosphorylase, EC 2.7.7.23
   N-Acetyl-D-glucosamine 1-phosphate + H+ + UTP => Diphosphate + UDP-N-acetyl-alpha-D-glucosamine(2-)  (cytosol)
   Genes: 1217642.3.3626_5_4.peg
   MetaNetX MNXR105033

3. UDP-N-acetylglucosamine 2-epimerase, EC 5.1.3.14
   UDP-N-acetyl-alpha-D-glucosamine(2-) <=> UDP-N-acetyl-D-mannosamine  (cytosol)
   Genes: F982_RS05485
   MetaNetX MNXR55976

4. UDP-N-acetyl-D-glucosamine 2-epimerase (Hydrolysis), EC 3.2.1.183, 5.1.3.14, 5.1.3.7
   H2O + UDP-N-acetyl-alpha-D-glucosamine(2-) <=> N-acetyl-D-mannosamine + H+ + UDP  (cytosol)
   Genes: F982_RS05485
   KEGG R00414; MetaNetX MNXR105025

5. N-acetylneuraminate synthase, EC 2.5.1.56, 4.1.3.19
   N-acetyl-D-mannosamine + H2O + Phosphoenolpyruvate => N-acetylneuraminate + phosphate  (cytosol)
   Genes: F982_RS18590
   MetaNetX MNXR26433

6. CMP Sialic Acid Synthase, EC 2.7.7.43
   N-acetylneuraminate + CTP => CMP-N-acetyl-beta-neuraminate(2-) + Diphosphate  (cytosol)
   Genes: F982_RS18600 or F982_RS18605
   MetaNetX MNXR68555

7. UDP-N-Acetylglucosamine 4-Epimerase, EC 5.1.3.7
   UDP-N-acetyl-alpha-D-glucosamine(2-) <=> UDP-N-acetyl-D-galactosamine(2-)  (cytosol)
   Genes: F982_RS08675 or F982_RS18535
   MetaNetX MNXR55978

8. UDP-N-acetylglucosamine acyltransferase, EC 2.3.1.129
   (R)-3-Hydroxytetradecanoyl-[acyl-carrier protein] + UDP-N-acetyl-alpha-D-glucosamine(2-) <=> acyl carrier protein + UDP-3-O-(3-hydroxytetradecanoyl)-N-acetylglucosamine  (cytosol)
   Genes: F982_RS08795
   MetaNetX MNXR38095

9. UDP-N-acetylglucosamine 1-carboxyvinyltransferase (EC 2.5.1.7)
   Phosphoenolpyruvate + UDP-N-acetyl-alpha-D-glucosamine(2-) <=> phosphate + UDP-N-acetyl-3-O-(1-carboxyvinyl)-D-glucosamine  (cytosol)
   Genes: F982_RS15870
   MetaNetX MNXR55980

Genes: F982_RS18590, F982_RS18600, F982_RS18605, 1217642.3.3627.peg, F982_RS05485, F982_RS08675, F982_RS18535, F982_RS08795, F982_RS15870, 1217642.3.3626_5_4.peg

Subsystem: Aminosugar metabolism